Naphthalene degradation in Streptococcus pyogenes serotype M5 (strain Manfredo)
Subsystem of Path2Models BMID000000141236, a genome-scale metabolic model of Streptococcus pyogenes serotype M5 (strain Manfredo). It holds 2 reactions and 3 genes.
The model assigns no subsystems; reactions are grouped by the KEGG pathway of their KEGG reaction, so a group may be only a fragment of its pathway. Arrows are two-way because the pipeline did not curate directions.

- H(+) + NADH(2-) + 1-naphthaldehyde <=> (1-naphthyl)methanol + NAD(+) in the intracellular. 1-hydroxymethylnaphthalene:NAD+ oxidoreductase (EC 1.1.1.1), encoded by SpyM50039 or SpyM50040 or SpyM50954.
- H(+) + NADH(2-) + 2-naphthaldehyde <=> (2-naphthyl)methanol + NAD(+) in the intracellular. (2-naphthyl)methanol:NAD+ oxidoreductase (EC 1.1.1.1, 1.1.1.90), encoded by SpyM50039 or SpyM50040 or SpyM50954.

Genes: SpyM50039, SpyM50040, SpyM50954